formate to nitrite electron transfer in an organism or community that the file does not name
Subsystem of GCA_000026225.1 (dienerlab/2026_strain_course), a genome-scale metabolic model of an organism or community that the file does not name. It holds 4 reactions and 2 genes.

1. Ubiquinol:ferricytochrome-c oxidoreductase, EC 7.1.1.8
   2 Cytochrome c3+ + QH2 -> 2 H+ + 2 Cytochrome c2+ + Q  (cytosol)
   Genes: CU928158_2_2179 or CU928158_2_2180

2. cytochrome-c reductase (menaquinol 7: 3 protons), EC 7.1.1.8
   H+ [cytosol] + 2 Cytochrome c3+ [cytosol] + mql7 [cytosol] <-> 2 Cytochrome c2+ [cytosol] + 3 H+ [extracellular space] + Menaquinone 7 [cytosol]
   Genes: CU928158_2_2179 or CU928158_2_2180

3. ubiquinol---cytochrome-c reductase, EC 7.1.1.8
   2 Cytochrome c3+ [extracellular space] + Ubiquinol-8 [extracellular space] -> 2 H+ [cytosol] + 2 Cytochrome c2+ [extracellular space] + Ubiquinone-8 [extracellular space]
   Genes: CU928158_2_2179 or CU928158_2_2180

4. cytochrome-c reductase (ubiquinol8: 4 protons translocated), EC 7.1.1.8
   2 Cytochrome c3+ [cytosol] + Ubiquinol-8 [cytosol] -> 2 Cytochrome c2+ [cytosol] + 2 H+ [extracellular space] + Ubiquinone-8 [cytosol]
   Genes: CU928158_2_2179 or CU928158_2_2180